Ubiquinone and other terpenoid-quinone biosynthesis in Oceanithermus profundus DSM 14977
Subsystem of KBase model GCF_000183745.1, a genome-scale metabolic model of Oceanithermus profundus DSM 14977. It holds 11 reactions and 3 genes.
The model file names no subsystems; reactions are grouped by the subsystem or pathway that their identifiers have in BiGG, VMH, KEGG or MetaCyc, so a group may be only a fragment of its pathway.

1. L-Tyrosine:2-oxoglutarate aminotransferase (rxn00527_c0), EC 2.6.1.1, 2.6.1.5, 2.6.1.57
   2-Oxoglutarate + L-Tyrosine <-> L-Glutamate + p-hydroxyphenylpyruvate  (cytosol)
   Genes: (OCEPR_RS01135 and OCEPR_RS10695) or OCEPR_RS02895
   KEGG R00734

2. rxn03397_c0, EC 2.1.1.201
   S-Adenosyl-L-methionine + 2-Octaprenyl-6-methoxy-1,4-benzoquinone -> S-Adenosyl-homocysteine + H+ + 2-Octaprenyl-3-methyl-6-methoxy-1,4-benzoquinone  (cytosol)
   KEGG R04990

3. 2-Octaprenyl-3-methyl-6-methoxy-1,4-benzoquinone ,NADPH2:oxygen oxidoreductase (rxn04139_c0), EC 1.14.13.-
   NADPH + O2 + H+ + 2-Octaprenyl-3-methyl-6-methoxy-1,4-benzoquinone -> H2O + NADP + 2-Octaprenyl-3-methyl-5-hydroxy-6-methoxy-1,4-benzoquinone  (cytosol)
   KEGG R06146

4. 3-demethylubiquinone-9 3-o-methyltransferase (rxn11946_c0), EC 2.1.1.64
   S-Adenosyl-L-methionine + 2-Octaprenyl-3-methyl-5-hydroxy-6-methoxy-1,4-benzoquinone -> S-Adenosyl-homocysteine + H+ + Ubiquinone-8  (cytosol)
   KEGG R05614

5. S-adenosyl-L-methionine:3-(all-trans-octaprenyl)benzene-1,2-diol 2-O-methyltransferase (rxn03395_c0), EC 2.1.1.222
   S-Adenosyl-L-methionine + 2-Octaprenyl-6-hydroxyphenol -> S-Adenosyl-homocysteine + H+ + 2-Octaprenyl-6-methoxyphenol  (cytosol)
   KEGG R04988

6. Chorismate hydroxymutase (rxn01258_c0), EC 5.4.4.2, 5.4.99.6
   Chorismate -> Isochorismate  (cytosol)
   KEGG R01717

7. all-trans-octaprenyl-diphosphate:4-hydroxybenzoate 3-octaprenyltransferase (rxn03893_c0), EC 2.5.1.-, 2.5.1.39
   4-Hydroxybenzoate + Farnesylfarnesylgeraniol -> PPi + H+ + 3-Octaprenyl-4-hydroxybenzoate  (cytosol)
   KEGG R05615

8. 3-octaprenyl-4-hydroxybenzoate carboxy-lyase (rxn03393_c0), EC 4.1.1.-
   H+ + 3-Octaprenyl-4-hydroxybenzoate -> CO2 + 2-Octaprenylphenol  (cytosol)
   KEGG R04986

9. (1R,6R)-6-hydroxy-2-succinylcyclohexa-2,4-diene-1-carboxylate hydrolyase (2-succinylbenzoate-forming) (rxn02832_c0), EC 4.2.1.113
   SHCHC -> H2O + Succinylbenzoate  (cytosol)
   KEGG R04031

10. O-Succinylbenzoate:CoA ligase (AMP-forming) (rxn02831_c0), EC 6.2.1.26
   ATP + CoA + Succinylbenzoate -> PPi + AMP + H+ + Succinylbenzoyl-CoA  (cytosol)
   KEGG R04030

11. O-Succinylbenzoyl-CoA 1,4-dihydroxy-2-naphthoate-lyase (rxn02898_c0), EC 4.1.3.36
   Succinylbenzoyl-CoA -> CoA + 1-4-Dihydroxy-2-naphthoate  (cytosol)
   KEGG R04150

Genes: OCEPR_RS01135, OCEPR_RS10695, OCEPR_RS02895